AGORA2 Escherichia coli DEC15C: Nitrogen metabolism
Organism: Escherichia coli DEC15C
7 reactions and 7 genes.

reaction | equation | compartment | EC | gene rule | PMID
carbamate hydro-lyase | Cyanate + Water → Carbamate | cytosol | 4.2.1.104 | WP_000616241.1 or BE64_RS22770 | -
carbamate hydro-lyase | Carbamate + 2 proton ⇌ Carbon dioxide + Ammonium | cytosol | 4.2.1.104 | BE64_RS22770 or WP_000616241.1 | -
Cyanate C-N-lyase | Cyanate + proton + Bicarbonate ⇌ Carbamate + Carbon dioxide | cytosol | - | BE64_RS22770 or WP_000616241.1 | -
NADH:hydroxylamine oxidoreductase | Water + Nicotinamide adenine dinucleotide + Ammonium ⇌ 2 proton + Hydroxylamine + Nicotinamide adenine dinucleotide - reduced | cytosol | - | WP_000458817.1 or BE64_RS20100 | -
nitric oxide dioxygenase | Nicotinamide adenine dinucleotide - reduced + 2 Nitric oxide + 2 O2 → proton + Nicotinamide adenine dinucleotide + 2 Nitrate | cytosol | 1.14.12.17 | 868208.3.2867_88.peg | -
nitric oxide dioxygenase | Nicotinamide adenine dinucleotide phosphate - reduced + 2 Nitric oxide + 2 O2 → proton + Nicotinamide adenine dinucleotide phosphate + 2 Nitrate | cytosol | 1.14.12.17 | 868208.3.2867_88.peg | -
Ureidoglycolate hydrolase | Water + 2 proton + (-)-Ureidoglycolate → Carbon dioxide + glyoxylate + 2 Ammonium | cytosol | 3.5.3.19 | BE64_RS21990 or WP_000776395.1 | -